One subsystem of GCF_964248465.1 (pascalaldo/bigg_models_data), a genome-scale metabolic model of an organism or community that the file does not name: 3 reactions and 2 genes.
The model file names no subsystems; reactions are grouped by the subsystem or pathway that their identifiers have in BiGG, VMH, KEGG or MetaCyc, so a group may be only a fragment of its pathway.

1. Adenylate kinase (d form)
   DAMP + DATP ⇌ 2 DADP  (cytosol)
   Genes: CLOINNGCF_964248465_11480

2. ADPglucose diphosphatase, EC 3.6.1.13, 3.6.1.21, 3.6.1.9
   ADPglucose + H2O → AMP + D-Glucose 1-phosphate + 2 H+  (cytosol)

3. Nucleoside-diphosphate kinase (ATP dIDP), EC 2.7.4.6
   ATP + DIDP; 2'-deoxyinosine-5'-diphosphate(3-) ⇌ ADP + DITP(4-)  (cytosol)
   Genes: CLOINNGCF_964248465_16905

Genes: CLOINNGCF_964248465_11480, CLOINNGCF_964248465_16905

Subsystem: Nucleotides